One subsystem of 702439.159 (emmamglass/PATHGENN), a genome-scale metabolic model of Prevotella nigrescens F0103: 8 reactions and 13 genes.
The model file names no subsystems; reactions are grouped by the subsystem or pathway that their identifiers have in BiGG, VMH, KEGG or MetaCyc, so a group may be only a fragment of its pathway.
Identifiers like pdn:HMPREF9137_0302 are KEGG genes, often of other species, which seem to stand in for this genome's matching genes.

- Toxopyrimidine + ATP ⇌ ADP + H+ + 4-Amino-5-phosphomethyl-2-methylpyrimidine in the cytosol. Hydroxymethylpyrimidine Kinase (Phosphorylating) (EC 2.7.1.49), encoded by pdn:HMPREF9137_0302 or pit:PIN17_A0736 or pit:PIN17_A0611.
- 4-Amino-5-phosphomethyl-2-methylpyrimidine + ATP ⇌ 4-Amino-2-methyl-5-diphosphomethylpyrimidine + ADP in the cytosol. Hydroxymethylpyrimidine Phosphokinase (EC 2.7.4.7), encoded by pdn:HMPREF9137_0302 or pit:PIN17_A0736 or pit:PIN17_A0611.
- 4-Methyl-5--2-phosphoethyl-thiazole + H+ + 4-Amino-2-methyl-5-diphosphomethylpyrimidine ⇌ PPi + Thiamine phosphate in the cytosol. Tmp-Ppase (EC 2.5.1.3), encoded by pit:PIN17_A0610 or pit:PIN17_A1631 or pit:PIN17_A0607.
- Thiamine phosphate + ATP → TPP + ADP in the cytosol. ATP:thiamin-phosphate phosphotransferase (EC 2.7.4.16), encoded by pit:PIN17_A1801.
- H2O + TPP ⇌ Phosphate + H+ + Thiamine phosphate in the cytosol. Thiamin Diphosphate Phosphohydrolase (EC 3.6.1.15), encoded by psuu:Psuf_007680 or pit:PIN17_A0065 or has:Halsa_1573.
- H2O + Thiamine phosphate → Thiamin + Phosphate + H+ in the cytosol. Rxnqt-4191.D (EC 3.1.3.-, 3.1.3.100, 3.1.3.2), encoded by llm:llmg_1854 or psuu:Psuf_007680 or pit:PIN17_A0065 or has:Halsa_1573.
- ATP + Thiamin ⇌ AMP + TPP + H+ in the cytosol. Thiamine Pyrophosphokinase (EC 2.7.6.2), encoded by pit:PIN17_A1876.
- Pyruvate + H+ + Glyceraldehyde3-phosphate → CO2 + 1-deoxy-D-xylulose5-phosphate in the cytosol. 1-Deoxy-D-Xylulose-5-Phosphate Synthase (EC 2.2.1.7), encoded by pit:PIN17_A0425.

Subsystem: Thiamine metabolism